AGORA2 Eubacterium limosum KIST612: Methionine and cysteine metabolism
Organism: Eubacterium limosum KIST612
18 reactions and 24 genes.

1. S-adenosylhomocysteine nucleosidase reversible, EC 3.2.2.9
   S-Adenosyl-L-homocysteine + Water <=> Adenine + S-Ribosyl-L-homocysteine  (cytosol)
   Genes: g.3647.peg.3348 and g.3647.peg.3348
   MetaNetX MNXR579

2. S-ribosylhomocysteine cleavage enzyme, EC 4.4.1.21
   S-Ribosyl-L-homocysteine => 4,5-dihydroxy-2,3-pentanedione + L-homocysteine  (cytosol)
   Genes: g.3647.peg.2249
   MetaNetX MNXR4623

3. O-Acetyl-L-homoserine acetate-lyase, EC 2.5.1.49
   O-Acetyl-L-homoserine + Reduced thioredoxin + thiosulfate(2-) <=> Acetate + proton + L-homocysteine + Sulfite + Oxidized thioredoxin  (cytosol)
   Genes: 903814.3.peg.121
   MetaNetX MNXR93985

4. cysteine synthase (Thiosulfate), EC 2.5.1.47
   O-Acetyl-L-serine + Reduced thioredoxin + thiosulfate(2-) <=> Acetate + L-cysteine + proton + Sulfite + Oxidized thioredoxin  (cytosol)
   Genes: 903814.3.peg.120 or 903814.3.peg.3367 or 903814.3.peg.658
   MetaNetX MNXR82091

5. Cysteine Desulfhydrase, EC 4.4.1.1
   L-cysteine + Water => Hydrogen sulfide + Ammonium + Pyruvate  (cytosol)
   Genes: g.3647.peg.2455
   MetaNetX MNXR82085

6. cysteine synthase, EC 2.5.1.47
   O-Acetyl-L-serine + Hydrogen sulfide => Acetate + L-cysteine + proton  (cytosol)
   Genes: 903814.3.120_5.peg or 903814.3.3367_5.peg or 903814.3.658_5.peg
   MetaNetX MNXR30965

7. O-Acetyl-L-homoserine succinate-lyase (adding cysteine), EC 2.5.1.48
   O-Acetyl-L-homoserine + L-cysteine => Acetate + L-cystathionine + proton  (cytosol)
   Genes: 903814.3.3368.peg
   MetaNetX MNXR79604

8. O-succinylhomoserine lyase reversible, EC 4.2.99.9
   L-cysteine + O-Succinyl-L-homoserine <=> L-cystathionine + proton + Succinate  (cytosol)
   Genes: 903814.3.peg.3368
   MetaNetX MNXR15065

9. O-succinylhomoserine lyase (H2S), irreversible, EC 4.2.99.9
   Hydrogen sulfide + O-Succinyl-L-homoserine => proton + L-homocysteine + Succinate  (cytosol)
   Genes: 903814.3.peg.3368
   MetaNetX MNXR32404

10. Cystathionine Beta-Synthase, EC 4.2.1.22
   L-homocysteine + L-serine => L-cystathionine + Water  (cytosol)
   Genes: 903814.3.120_5.peg or 903814.3.3367_5.peg or 903814.3.658_5.peg
   Rhea 10115; KEGG R01290; MetaNetX MNXR97019

11. Methionine Synthase, EC 2.1.1.13
   5-Methyltetrahydrofolate + L-homocysteine => proton + L-methionine + 5,6,7,8-Tetrahydrofolate  (cytosol)
   Genes: 903814.3.3373.peg
   Rhea 11175; KEGG R00946; MetaNetX MNXR101481

12. Methionine Adenosyltransferase, EC 2.5.1.6
   ATP + Water + L-methionine => S-Adenosyl-L-methionine + hydrogenphosphate + Diphosphate  (cytosol)
   Genes: g.3647.peg.2889
   Rhea 21083; KEGG R00177; MetaNetX MNXR101407

13. L-methionine-S-oxide reductase, reversible, EC 1.8.4.13, 1.8.4.14
   L-Methionine Sulfoxide + Reduced thioredoxin <=> Water + L-methionine + Oxidized thioredoxin  (cytosol)
   Genes: g.3647.peg.1572 or g.3647.peg.1352
   MetaNetX MNXR83306

14. homoserine O-trans-acetylase, EC 2.3.1.31
   Acetyl-CoA + L-homoserine <=> O-Acetyl-L-homoserine + Coenzyme A  (cytosol)
   Genes: 903814.3.119.peg
   MetaNetX MNXR3046

15. 3-Mercaptopyruvate Sulfurtransferase, EC 2.8.1.2
   hydrogen cyanide + 3-mercaptopyruvate => proton + Pyruvate + thiocyanate  (cytosol)
   Genes: g.3647.peg.1509
   KEGG R03106; MetaNetX MNXR101422

16. Serine acetyltransferase (EC 2.3.1.30)
   Acetyl-CoA + L-serine => O-Acetyl-L-serine + Coenzyme A  (cytosol)
   Genes: 903814.3.2383_1.peg or 903814.3.3005_3.peg
   MetaNetX MNXR4808

17. O-succinylhomoserine lyase (elimination)
   Water + O-Succinyl-L-homoserine => 2-Oxobutanoate + proton + Ammonium + Succinate  (cytosol)
   Genes: g.3647.peg.2105

18. L-Serine Ammonia-Lyase Ec:4.3.1.17
   L-serine => Ammonium + Pyruvate  (cytosol)
   Genes: g.3647.peg.166 and (g.3647.peg.2736 or g.3647.peg.48)
   MetaNetX MNXR84190